Path2Models BMID000000140857: Porphyrin and chlorophyll metabolism
Organism: Lactococcus lactis subsp. lactis (strain IL1403)
5 reactions and 4 genes.
The model assigns no subsystems; reactions are grouped by the KEGG pathway of their KEGG reaction, so a group may be only a fragment of its pathway. Arrows are two-way because the pipeline did not curate directions.

reaction | equation | compartment | EC | gene rule | PMID
protoheme ferro-lyase (protoporphyrin-forming) | 2 H(+) + heme b <-> Fe(2+) + Protoporphyrin | intracellular | 4.99.1.1 | L0194 | -
R04594 | alpha-ribazole + phosphate <-> alpha-ribazole 5'-phosphate(2-) + H2O | intracellular | 3.1.3.73 | L1889160 | -
L-glutamate:tRNA(Glu) ligase (AMP-forming) | ATP + L-glutamate + tRNA(Glu) <-> diphosphate(3-) + AMP + L-glutamyl-tRNA(Glu) | intracellular | 6.1.1.17, 6.1.1.24 | L0349 | -
coproporphyrinogen-III:S-adenosyl-L-methionine oxidoreductase(decarboxylating) | 2 CO(2) + 2 5'-deoxyadenosine + protoporphyrinogen(2-) + 2 L-methionine zwitterion <-> 2 S-adenosyl-L-methionine + coproporphyrinogen III(4-) | intracellular | 1.3.99.22 | L0193 | -
Coproporphyrinogen:oxygen oxidoreductase(decarboxylating) | 2 H(+) + dioxygen + coproporphyrinogen III(4-) <-> 2 CO(2) + 2 H2O + protoporphyrinogen(2-) | intracellular | 1.3.3.3 | L0193 | -

Genes: L0193, L0194, L1889160, L0349